target_model_Cluster22_t1pks (kaist-sbml/gem): Chloroalkane and chloroalkene degradation
Organism: an organism or community that the file does not name
5 reactions and 3 genes.

reaction | equation | compartment | EC | gene rule | PMID
cis-3-chloro-2-propene-1-ol:NAD+ oxidoreductase | NADH + cis-3-Chloroallyl aldehyde + H+ <=> cis-3-chloroprop-2-en-1-ol + NAD+ | cytoplasm | - | XNR_RS12315 or XNR_RS28890 | -
rxn03552 | H2O + trans-3-Chloroallyl aldehyde <=> 3-chloroacrylate + 2 H+ | cytoplasm | - | XNR_RS19840 | -
trans-3-Chloro-2-propene-1-ol:NAD+ oxidoreductase | NADH + H+ + trans-3-Chloroallyl aldehyde <=> 3-chloroprop-2-en-1-ol + NAD+ | cytoplasm | - | XNR_RS12315 or XNR_RS28890 | -
Chloroacetaldehyde:NAD+ oxidoreductase | NADH + chloroacetate + 2 H+ <=> chloroacetaldehyde + H2O + NAD+ | cytoplasm | - | XNR_RS19840 | -
rxn06890 | H2O + cis-3-Chloroallyl aldehyde <=> cis-3-Chloroacrylic acid + 2 H+ | cytoplasm | - | XNR_RS19840 | -

Genes: XNR_RS12315, XNR_RS28890, XNR_RS19840